Streptococcus_ratti_FA-1-DSM_20564_RAST_fbamodel_SEED_model (opencobra/COBRA.papers): Reactions with no subsystem (part 2 of 3)
Organism: Streptococcus ratti
311 reactions and 207 genes.

- Malonyl-acyl-carrierprotein- + 9-methyl-decanoyl-ACP => CO2 + ACP + 11-methyl-3-oxo-dodecanoyl-ACP in the cytosol_0. 9-methyl-decanoyl-ACP:malonyl-[acyl-carrier-protein] C-acyltransferase (decarboxylating) (EC 2.3.1.0), encoded by Streptococcus_ratti_FA-1-DSM_20564.RAST.CDS.411 and Streptococcus_ratti_FA-1-DSM_20564.RAST.CDS.416.
- NADPH + H+ + 11-methyl-3-oxo-dodecanoyl-ACP <=> NADP + 11-methyl-3-hydroxy-dodecanoyl-ACP in the cytosol_0. 11-methyl-3-oxo-dodecanoyl-ACP:NADP+ oxidoreductase (EC 1.1.1.0), encoded by Streptococcus_ratti_FA-1-DSM_20564.RAST.CDS.415.
- 11-methyl-3-hydroxy-dodecanoyl-ACP <=> H2O + 11-methyl-trans-dodec-2-enoyl-ACP in the cytosol_0. 11-methyl-3-hydroxy-dodecanoyl-ACP hydro-lyase (EC 4.2.1.0), encoded by Streptococcus_ratti_FA-1-DSM_20564.RAST.CDS.418.
- NADH + H+ + 11-methyl-trans-dodec-2-enoyl-ACP => NAD + 11-methyl-dodecanoyl-ACP in the cytosol_0. 11-methyl-trans-dodec-2-enoyl-ACP:NAD+ oxidoreductase (A-specific) (EC 1.3.1.0), encoded by unknown gene.
- Malonyl-acyl-carrierprotein- + 11-methyl-dodecanoyl-ACP => CO2 + ACP + 13-methyl-3-oxo-tetra-decanoyl-ACP in the cytosol_0. 11-methyl-dodecanoyl-ACP:malonyl-[acyl-carrier-protein] C-acyltransferase (decarboxylating) (EC 2.3.1.0), encoded by Streptococcus_ratti_FA-1-DSM_20564.RAST.CDS.416 and Streptococcus_ratti_FA-1-DSM_20564.RAST.CDS.411.
- NADPH + H+ + 13-methyl-3-oxo-tetra-decanoyl-ACP <=> NADP + 13-methyl-3-hydroxy-tetra-decanoyl-ACP in the cytosol_0. 13-methyl-3-oxo-tetra-decanoyl-ACP:NADP+ oxidoreductase (EC 1.1.1.0), encoded by Streptococcus_ratti_FA-1-DSM_20564.RAST.CDS.415.
- 13-methyl-3-hydroxy-tetra-decanoyl-ACP <=> H2O + 13-methyl-trans-tetra-dec-2-enoyl-ACP in the cytosol_0. 13-methyl-3-hydroxy-tetra-decanoyl-ACP hydro-lyase (EC 4.2.1.0), encoded by Streptococcus_ratti_FA-1-DSM_20564.RAST.CDS.418.
- 13-methyl-trans-tetra-dec-2-enoyl-ACP + H+ + NADH => 13-methyl-tetra-decanoyl-ACP + NAD in the cytosol_0. 13-methyl-trans-tetra-dec-2-enoyl-ACP:NAD+ oxidoreductase (A-specific) (EC 1.3.1.0), encoded by unknown gene.
- Malonyl-acyl-carrierprotein- + 13-methyl-tetra-decanoyl-ACP => CO2 + ACP + 15-methyl-3-oxo-hexa-decanoyl-ACP in the cytosol_0. 13-methyl-tetra-decanoyl-ACP:malonyl-[acyl-carrier-protein] C-acyltransferase (decarboxylating) (EC 2.3.1.0), encoded by Streptococcus_ratti_FA-1-DSM_20564.RAST.CDS.411 and Streptococcus_ratti_FA-1-DSM_20564.RAST.CDS.416.
- NADPH + H+ + 15-methyl-3-oxo-hexa-decanoyl-ACP <=> NADP + 15-methyl-3-hydroxy-hexa-decanoyl-ACP in the cytosol_0. 15-methyl-3-oxo-hexa-decanoyl-ACP:NADP+ oxidoreductase (EC 1.1.1.0), encoded by Streptococcus_ratti_FA-1-DSM_20564.RAST.CDS.415.
- 15-methyl-3-hydroxy-hexa-decanoyl-ACP <=> H2O + 15-methyl-trans-hexa-dec-2-enoyl-ACP in the cytosol_0. 15-methyl-3-hydroxy-hexa-decanoyl-ACP hydro-lyase (EC 4.2.1.0), encoded by Streptococcus_ratti_FA-1-DSM_20564.RAST.CDS.418.
- NADH + 15-methyl-trans-hexa-dec-2-enoyl-ACP + H+ => NAD + 15-methyl-hexa-decanoyl-ACP in the cytosol_0. 15-methyl-trans-hexa-dec-2-enoyl-ACP:NAD+ oxidoreductase (A-specific) (EC 1.3.1.0), encoded by unknown gene.
- CTP + 1,2-ditetradec-7-enoyl-sn-glycerol 3-phosphate => PPi + H+ + CDP-1,2-ditetradec-7-enoylglycerol in the cytosol_0. CDP-diacylglycerol synthetase (n-C14:1) (EC 2.7.7.41), encoded by Streptococcus_ratti_FA-1-DSM_20564.RAST.CDS.148.
- Glycerol-3-phosphate + CDP-1,2-ditetradec-7-enoylglycerol <=> CMP + Phosphatidylglycerophosphate ditetradec-7-enoyl in the cytosol_0. Phosphatidylglycerol synthase (n-C14:1) (EC 2.7.8.5), encoded by Streptococcus_ratti_FA-1-DSM_20564.RAST.CDS.1917.
- H2O + Phosphatidylglycerophosphate ditetradec-7-enoyl => Phosphate + H+ + Phosphatidylglycerol ditetradec-7-enoyl in the cytosol_0. phosphatidylglycerol phosphate phosphatase (n-C14:1) (EC 3.1.3.27), encoded by Streptococcus_ratti_FA-1-DSM_20564.RAST.CDS.903.
- 2 H+ + Glycerol-3-phosphate + Tetradecenoyl-ACP => ACP + 1-tetradec-7-enoyl-sn-glycerol 3-phosphate in the cytosol_0. glycerol-3-phosphate acyltransferase (C14:1) (EC 2.3.1.15), encoded by (Streptococcus_ratti_FA-1-DSM_20564.RAST.CDS.400 and Streptococcus_ratti_FA-1-DSM_20564.RAST.CDS.1179) or (Streptococcus_ratti_FA-1-DSM_20564.RAST.CDS.399 or Streptococcus_ratti_FA-1-DSM_20564.RAST.CDS.412).
- CTP + 1,2-didodecanoyl-sn-glycerol 3-phosphate => PPi + H+ + CDP-1,2-didodecanoylglycerol in the cytosol_0. CDP-diacylglycerol synthetase (n-C12:0) (EC 2.7.7.41), encoded by Streptococcus_ratti_FA-1-DSM_20564.RAST.CDS.148.
- Glycerol-3-phosphate + CDP-1,2-didodecanoylglycerol <=> CMP + Phosphatidylglycerophosphate didodecanoyl in the cytosol_0. Phosphatidylglycerol synthase (n-C12:0) (EC 2.7.8.5), encoded by Streptococcus_ratti_FA-1-DSM_20564.RAST.CDS.1917.
- H2O + Phosphatidylglycerophosphate didodecanoyl => Phosphate + H+ + Phosphatidylglycerol didodecanoyl in the cytosol_0. phosphatidylglycerol phosphate phosphatase (n-C14:0) (EC 3.1.3.27), encoded by Streptococcus_ratti_FA-1-DSM_20564.RAST.CDS.903.
- Glycerol-3-phosphate + Dodecanoyl-ACP => ACP + 1-dodecanoyl-sn-glycerol 3-phosphate in the cytosol_0. glycerol-3-phosphate acyltransferase (C12:0) (EC 2.3.1.15), encoded by (Streptococcus_ratti_FA-1-DSM_20564.RAST.CDS.1179 and Streptococcus_ratti_FA-1-DSM_20564.RAST.CDS.400) or (Streptococcus_ratti_FA-1-DSM_20564.RAST.CDS.412 or Streptococcus_ratti_FA-1-DSM_20564.RAST.CDS.399).
- NADPH + H+ + 4-methyl-3-oxo-pentanoyl-ACP <=> NADP + 4-methyl-3-hydroxy-pentanoyl-ACP in the cytosol_0. 4-methyl-3-oxo-pentanoyl-ACP:NADP+ oxidoreductase (EC 1.1.1.0), encoded by Streptococcus_ratti_FA-1-DSM_20564.RAST.CDS.415.
- NADPH + H+ + 4-methyl-3-oxo-hexanoyl-ACP <=> NADP + 4-methyl-3-hydroxy-hexanoyl-ACP in the cytosol_0. 4-methyl-3-oxo-hexanoyl-ACP:NADP+ oxidoreductase (EC 1.1.1.0), encoded by Streptococcus_ratti_FA-1-DSM_20564.RAST.CDS.415.
- 4-methyl-3-hydroxy-hexanoyl-ACP <=> H2O + 4-methyl-trans-hex-2-enoyl-ACP in the cytosol_0. 4-methyl-3-hydroxy-hexanoyl-ACP hydro-lyase (EC 4.2.1.0), encoded by Streptococcus_ratti_FA-1-DSM_20564.RAST.CDS.418.
- 4-methyl-trans-hex-2-enoyl-ACP + NADH + H+ => 4-methyl-hexanoyl-ACP + NAD in the cytosol_0. 4-methyl-trans-hex-2-enoyl-ACP:NAD+ oxidoreductase (A-specific) (EC 1.3.1.0), encoded by unknown gene.
- Malonyl-acyl-carrierprotein- + 4-methyl-hexanoyl-ACP => CO2 + ACP + 6-methyl-3-oxo-octanoyl-ACP in the cytosol_0. 4-methyl-hexanoyl-ACP:malonyl-[acyl-carrier-protein] C-acyltransferase (decarboxylating) (EC 2.3.1.0), encoded by Streptococcus_ratti_FA-1-DSM_20564.RAST.CDS.411 and Streptococcus_ratti_FA-1-DSM_20564.RAST.CDS.416.
- NADPH + H+ + 6-methyl-3-oxo-octanoyl-ACP <=> NADP + 6-methyl-3-hydroxy-octanoyl-ACP in the cytosol_0. 6-methyl-3-oxo-octanoyl-ACP:NADP+ oxidoreductase (EC 1.1.1.0), encoded by Streptococcus_ratti_FA-1-DSM_20564.RAST.CDS.415.
- 6-methyl-3-hydroxy-octanoyl-ACP <=> H2O + 6-methyl-trans-oct-2-enoyl-ACP in the cytosol_0. 6-methyl-3-hydroxy-octanoyl-ACP hydro-lyase (EC 4.2.1.0), encoded by Streptococcus_ratti_FA-1-DSM_20564.RAST.CDS.418.
- NADH + H+ + 6-methyl-trans-oct-2-enoyl-ACP => NAD + 6-methyl-octanoyl-ACP in the cytosol_0. 6-methyl-trans-oct-2-enoyl-ACP:NAD+ oxidoreductase (A-specific) (EC 1.3.1.0), encoded by unknown gene.
- Malonyl-acyl-carrierprotein- + 6-methyl-octanoyl-ACP => CO2 + ACP + 8-methyl-3-oxo-decanoyl-ACP in the cytosol_0. 6-methyl-octanoyl-ACP:malonyl-[acyl-carrier-protein] C-acyltransferase (decarboxylating) (EC 2.3.1.0), encoded by Streptococcus_ratti_FA-1-DSM_20564.RAST.CDS.411 and Streptococcus_ratti_FA-1-DSM_20564.RAST.CDS.416.
- NADPH + H+ + 8-methyl-3-oxo-decanoyl-ACP <=> NADP + 8-methyl-3-hydroxy-decanoyl-ACP in the cytosol_0. 8-methyl-3-oxo-decanoyl-ACP:NADP+ oxidoreductase (EC 1.1.1.0), encoded by Streptococcus_ratti_FA-1-DSM_20564.RAST.CDS.415.
- 8-methyl-3-hydroxy-decanoyl-ACP <=> H2O + 8-methyl-trans-dec-2-enoyl-ACP in the cytosol_0. 8-methyl-3-hydroxy-decanoyl-ACP hydro-lyase (EC 4.2.1.0), encoded by Streptococcus_ratti_FA-1-DSM_20564.RAST.CDS.418.
- NADH + H+ + 8-methyl-trans-dec-2-enoyl-ACP => NAD + 8-methyl-decanoyl-ACP in the cytosol_0. 8-methyl-trans-dec-2-enoyl-ACP:NAD+ oxidoreductase (A-specific) (EC 1.3.1.0), encoded by unknown gene.
- Malonyl-acyl-carrierprotein- + 8-methyl-decanoyl-ACP => CO2 + ACP + 10-methyl-3-oxo-dodecanoyl-ACP in the cytosol_0. 8-methyl-decanoyl-ACP:malonyl-[acyl-carrier-protein] C-acyltransferase (decarboxylating) (EC 2.3.1.0), encoded by Streptococcus_ratti_FA-1-DSM_20564.RAST.CDS.411 and Streptococcus_ratti_FA-1-DSM_20564.RAST.CDS.416.
- NADPH + H+ + 10-methyl-3-oxo-dodecanoyl-ACP <=> NADP + 10-methyl-3-hydroxy-dodecanoyl-ACP in the cytosol_0. 10-methyl-3-oxo-dodecanoyl-ACP:NADP+ oxidoreductase (EC 1.1.1.0), encoded by Streptococcus_ratti_FA-1-DSM_20564.RAST.CDS.415.
- 10-methyl-3-hydroxy-dodecanoyl-ACP <=> H2O + 10-methyl-trans-dodec-2-enoyl-ACP in the cytosol_0. 10-methyl-3-hydroxy-dodecanoyl-ACP hydro-lyase (EC 4.2.1.0), encoded by Streptococcus_ratti_FA-1-DSM_20564.RAST.CDS.418.
- 10-methyl-trans-dodec-2-enoyl-ACP + NADH + H+ => NAD + 10-methyl-dodecanoyl-ACP in the cytosol_0. 10-methyl-trans-dodec-2-enoyl-ACP:NAD+ oxidoreductase (A-specific) (EC 1.3.1.0), encoded by unknown gene.
- Malonyl-acyl-carrierprotein- + 10-methyl-dodecanoyl-ACP => CO2 + ACP + 12-methyl-3-oxo-tetra-decanoyl-ACP in the cytosol_0. 10-methyl-dodecanoyl-ACP:malonyl-[acyl-carrier-protein] C-acyltransferase (decarboxylating) (EC 2.3.1.0), encoded by Streptococcus_ratti_FA-1-DSM_20564.RAST.CDS.416 and Streptococcus_ratti_FA-1-DSM_20564.RAST.CDS.411.
- NADPH + H+ + 12-methyl-3-oxo-tetra-decanoyl-ACP <=> NADP + 12-methyl-3-hydroxy-tetra-decanoyl-ACP in the cytosol_0. 12-methyl-3-oxo-tetra-decanoyl-ACP:NADP+ oxidoreductase (EC 1.1.1.0), encoded by Streptococcus_ratti_FA-1-DSM_20564.RAST.CDS.415.
- 12-methyl-3-hydroxy-tetra-decanoyl-ACP <=> H2O + 12-methyl-trans-tetra-dec-2-enoyl-ACP in the cytosol_0. 12-methyl-3-hydroxy-tetra-decanoyl-ACP hydro-lyase (EC 4.2.1.0), encoded by Streptococcus_ratti_FA-1-DSM_20564.RAST.CDS.418.
- H+ + NADH + 12-methyl-trans-tetra-dec-2-enoyl-ACP => NAD + 12-methyl-tetra-decanoyl-ACP in the cytosol_0. 12-methyl-trans-tetra-dec-2-enoyl-ACP:NAD+ oxidoreductase (A-specific) (EC 1.3.1.0), encoded by unknown gene.
- Malonyl-acyl-carrierprotein- + 12-methyl-tetra-decanoyl-ACP => CO2 + ACP + 14-methyl-3-oxo-hexa-decanoyl-ACP in the cytosol_0. 12-methyl-tetra-decanoyl-ACP:malonyl-[acyl-carrier-protein] C-acyltransferase (decarboxylating) (EC 2.3.1.0), encoded by Streptococcus_ratti_FA-1-DSM_20564.RAST.CDS.416 and Streptococcus_ratti_FA-1-DSM_20564.RAST.CDS.411.
- NADPH + H+ + 14-methyl-3-oxo-hexa-decanoyl-ACP <=> NADP + 14-methyl-3-hydroxy-hexa-decanoyl-ACP in the cytosol_0. 14-methyl-3-oxo-hexa-decanoyl-ACP:NADP+ oxidoreductase (EC 1.1.1.0), encoded by Streptococcus_ratti_FA-1-DSM_20564.RAST.CDS.415.
- 14-methyl-3-hydroxy-hexa-decanoyl-ACP <=> H2O + 14-methyl-trans-hexa-dec-2-enoyl-ACP in the cytosol_0. 14-methyl-3-hydroxy-hexa-decanoyl-ACP hydro-lyase (EC 4.2.1.0), encoded by Streptococcus_ratti_FA-1-DSM_20564.RAST.CDS.418.
- H+ + 14-methyl-trans-hexa-dec-2-enoyl-ACP + NADH => 14-methyl-hexa-decanoyl-ACP + NAD in the cytosol_0. 14-methyl-trans-hexa-dec-2-enoyl-ACP:NAD+ oxidoreductase (A-specific) (EC 1.3.1.0), encoded by unknown gene.
- CTP + 1,2-dihexadec-9-enoyl-sn-glycerol 3-phosphate => PPi + H+ + CDP-1,2-dihexadec-9-enoylglycerol in the cytosol_0. CDP-diacylglycerol synthetase (n-C16:1) (EC 2.7.7.41), encoded by Streptococcus_ratti_FA-1-DSM_20564.RAST.CDS.148.
- Glycerol-3-phosphate + CDP-1,2-dihexadec-9-enoylglycerol <=> CMP + Phosphatidylglycerophosphate dihexadec-9-enoyl in the cytosol_0. Phosphatidylglycerol synthase (n-C16:1) (EC 2.7.8.5), encoded by Streptococcus_ratti_FA-1-DSM_20564.RAST.CDS.1917.
- H2O + Phosphatidylglycerophosphate dihexadec-9-enoyl => Phosphate + H+ + Phosphatidylglycerol dihexadec-9-enoyl in the cytosol_0. phosphatidylglycerol phosphate phosphatase (n-C16:1) (EC 3.1.3.27), encoded by Streptococcus_ratti_FA-1-DSM_20564.RAST.CDS.903.
- 2 H+ + Glycerol-3-phosphate + Hexadecenoyl-ACP => ACP + 1-hexadec-9-enoyl-sn-glycerol 3-phosphate in the cytosol_0. glycerol-3-phosphate acyltransferase (C16:1) (EC 2.3.1.15), encoded by Streptococcus_ratti_FA-1-DSM_20564.RAST.CDS.400 and Streptococcus_ratti_FA-1-DSM_20564.RAST.CDS.1179.
- CTP + 1,2-ditetradecanoyl-sn-glycerol 3-phosphate => PPi + H+ + CDP-1,2-ditetradecanoylglycerol in the cytosol_0. CDP-diacylglycerol synthetase (n-C14:0) (EC 2.7.7.41), encoded by Streptococcus_ratti_FA-1-DSM_20564.RAST.CDS.148.
- Glycerol-3-phosphate + CDP-1,2-ditetradecanoylglycerol <=> CMP + Phosphatidylglycerophosphate ditetradecanoyl in the cytosol_0. Phosphatidylglycerol synthase (n-C14:0) (EC 2.7.8.5), encoded by Streptococcus_ratti_FA-1-DSM_20564.RAST.CDS.1917.
- H2O + Phosphatidylglycerophosphate ditetradecanoyl => Phosphate + H+ + Phosphatidylglycerol ditetradecanoyl in the cytosol_0. phosphatidylglycerol phosphate phosphatase (n-C14:0) (EC 3.1.3.27), encoded by Streptococcus_ratti_FA-1-DSM_20564.RAST.CDS.903.
- H+ + Myristoyl-CoA + 1-tetradecanoyl-sn-glycerol 3-phosphate => CoA + 1,2-ditetradecanoyl-sn-glycerol 3-phosphate in the cytosol_0. myristoyl-1-acylglycerol-3-phosphate O-acyltransferase (EC 2.3.1.51), encoded by Streptococcus_ratti_FA-1-DSM_20564.RAST.CDS.1492.
- => DNA replication in the cytosol_0. DNA replication, encoded by Streptococcus_ratti_FA-1-DSM_20564.RAST.CDS.1391 and Streptococcus_ratti_FA-1-DSM_20564.RAST.CDS.1362 and Streptococcus_ratti_FA-1-DSM_20564.RAST.CDS.210 and Streptococcus_ratti_FA-1-DSM_20564.RAST.CDS.823 and Streptococcus_ratti_FA-1-DSM_20564.RAST.CDS.1518 and Streptococcus_ratti_FA-1-DSM_20564.RAST.CDS.440 and Streptococcus_ratti_FA-1-DSM_20564.RAST.CDS.1177 and Streptococcus_ratti_FA-1-DSM_20564.RAST.CDS.240 and Streptococcus_ratti_FA-1-DSM_20564.RAST.CDS.1932 and Streptococcus_ratti_FA-1-DSM_20564.RAST.CDS.721 and Streptococcus_ratti_FA-1-DSM_20564.RAST.CDS.1164 and Streptococcus_ratti_FA-1-DSM_20564.RAST.CDS.1095 and Streptococcus_ratti_FA-1-DSM_20564.RAST.CDS.1041 and Streptococcus_ratti_FA-1-DSM_20564.RAST.CDS.1145 and Streptococcus_ratti_FA-1-DSM_20564.RAST.CDS.441 and Streptococcus_ratti_FA-1-DSM_20564.RAST.CDS.489 and Streptococcus_ratti_FA-1-DSM_20564.RAST.CDS.1178 and Streptococcus_ratti_FA-1-DSM_20564.RAST.CDS.1416 and Streptococcus_ratti_FA-1-DSM_20564.RAST.CDS.1486 and Streptococcus_ratti_FA-1-DSM_20564.RAST.CDS.129 and Streptococcus_ratti_FA-1-DSM_20564.RAST.CDS.1933.
- H2O + gly-asp-L <=> Glycine + L-Aspartate in the cytosol_0. aminopeptidase (EC 3.4.13.18), encoded by Streptococcus_ratti_FA-1-DSM_20564.RAST.CDS.1399 or Streptococcus_ratti_FA-1-DSM_20564.RAST.CDS.203.
- H2O + Gly-Phe <=> Glycine + L-Phenylalanine in the cytosol_0. Gly-Phe aminopeptidase (EC 3.4.11.2), encoded by Streptococcus_ratti_FA-1-DSM_20564.RAST.CDS.1399 or Streptococcus_ratti_FA-1-DSM_20564.RAST.CDS.203.
- H2O + L-alanylglycine <=> Glycine + L-Alanine in the cytosol_0. aminopeptidase (EC 3.4.13.18), encoded by Streptococcus_ratti_FA-1-DSM_20564.RAST.CDS.1399 or Streptococcus_ratti_FA-1-DSM_20564.RAST.CDS.203.
- H2O + Gly-Tyr <=> Glycine + L-Tyrosine in the cytosol_0. Gly-Try aminopeptidase (EC 3.4.11.2), encoded by Streptococcus_ratti_FA-1-DSM_20564.RAST.CDS.1399 or Streptococcus_ratti_FA-1-DSM_20564.RAST.CDS.203.
- H2O + Gly-Gln <=> Glycine + L-Glutamine in the cytosol_0. aminopeptidase (EC 3.4.13.18), encoded by Streptococcus_ratti_FA-1-DSM_20564.RAST.CDS.1399 or Streptococcus_ratti_FA-1-DSM_20564.RAST.CDS.203.
- H2O + Gly-Cys <=> Glycine + L-Cysteine in the cytosol_0. Gly-Cys aminopeptidase (EC 3.4.11.2), encoded by Streptococcus_ratti_FA-1-DSM_20564.RAST.CDS.1399 or Streptococcus_ratti_FA-1-DSM_20564.RAST.CDS.203.
- H2O + gly-glu-L <=> L-Glutamate + Glycine in the cytosol_0. methionyl aminopeptidase, encoded by Streptococcus_ratti_FA-1-DSM_20564.RAST.CDS.1399 or Streptococcus_ratti_FA-1-DSM_20564.RAST.CDS.203.
- ATP + L-Glutamate + 10-Formyltetrahydrofolate => ADP + Phosphate + H+ + 10-Formyl-THF-L-glutamate in the cytosol_0. 10-Formyltetrahydrofolate:L-glutamate ligase (ADP-forming) (EC 6.3.2.12, 6.3.2.17), encoded by (Streptococcus_ratti_FA-1-DSM_20564.RAST.CDS.839 or Streptococcus_ratti_FA-1-DSM_20564.RAST.CDS.983) and (Streptococcus_ratti_FA-1-DSM_20564.RAST.CDS.983 or Streptococcus_ratti_FA-1-DSM_20564.RAST.CDS.839).
- H2O + ala-L-glu-L <=> L-Glutamate + L-Alanine in the cytosol_0. methionyl aminopeptidase, encoded by Streptococcus_ratti_FA-1-DSM_20564.RAST.CDS.1399 or Streptococcus_ratti_FA-1-DSM_20564.RAST.CDS.203.
- 2-Oxoglutarate + 4-Hydroxy-L-glutamate <=> L-Glutamate + 4-Hydroxy-2-oxoglutarate in the cytosol_0. 4-Hydroxy-L-glutamate:2-oxoglutarate aminotransferase (EC 2.6.1.23), encoded by Streptococcus_ratti_FA-1-DSM_20564.RAST.CDS.679 or Streptococcus_ratti_FA-1-DSM_20564.RAST.CDS.1843.
- L-Glutamate + H+ + L-3-Cyanoalanine => H2O + CO2 + gamma-Glutamyl-3-aminopropiononitrile in the cytosol_0. gamma glutamyltranspeptidase family protein (EC 2.3.2.2), encoded by Streptococcus_ratti_FA-1-DSM_20564.RAST.CDS.1816.
- H2O + ala-L-Thr-L <=> L-Alanine + L-Threonine in the cytosol_0. methionyl aminopeptidase, encoded by Streptococcus_ratti_FA-1-DSM_20564.RAST.CDS.1399 or Streptococcus_ratti_FA-1-DSM_20564.RAST.CDS.203.
- H2O + Ala-Gln <=> L-Alanine + L-Glutamine in the cytosol_0. aminopeptidase (EC 3.4.13.18), encoded by Streptococcus_ratti_FA-1-DSM_20564.RAST.CDS.1399 or Streptococcus_ratti_FA-1-DSM_20564.RAST.CDS.203.
- H2O + ala-L-asp-L <=> L-Alanine + L-Aspartate in the cytosol_0. aminopeptidase (EC 3.4.13.18), encoded by Streptococcus_ratti_FA-1-DSM_20564.RAST.CDS.1399 or Streptococcus_ratti_FA-1-DSM_20564.RAST.CDS.203.
- H2O + Ala-His <=> L-Alanine + L-Histidine in the cytosol_0. aminopeptidase (EC 3.4.13.18), encoded by Streptococcus_ratti_FA-1-DSM_20564.RAST.CDS.1399 or Streptococcus_ratti_FA-1-DSM_20564.RAST.CDS.203.
- H2O + H+ + met-L-ala-L <=> L-Alanine + L-Methionine in the cytosol_0. methionyl aminopeptidase, encoded by Streptococcus_ratti_FA-1-DSM_20564.RAST.CDS.1399 or Streptococcus_ratti_FA-1-DSM_20564.RAST.CDS.203.
- H2O + Gly-Met <=> Glycine + L-Methionine in the cytosol_0. aminopeptidase (EC 3.4.13.18), encoded by Streptococcus_ratti_FA-1-DSM_20564.RAST.CDS.1399 or Streptococcus_ratti_FA-1-DSM_20564.RAST.CDS.203.
- H2O + Gly-Leu <=> Glycine + L-Leucine in the cytosol_0. Gly-Leu aminopeptidase (EC 3.4.11.2), encoded by Streptococcus_ratti_FA-1-DSM_20564.RAST.CDS.1399 or Streptococcus_ratti_FA-1-DSM_20564.RAST.CDS.203.
- H2O + gly-asn-L <=> Glycine + L-Asparagine in the cytosol_0. methionyl aminopeptidase, encoded by Streptococcus_ratti_FA-1-DSM_20564.RAST.CDS.1399 or Streptococcus_ratti_FA-1-DSM_20564.RAST.CDS.203.
- ATP + L-Tyrosine + L-Cysteine + 1-deoxy-D-xylulose5-phosphate => H2O + CO2 + PPi + AMP + L-Alanine + 2 H+ + 4-Methyl-5--2-phosphoethyl-thiazole + 4-Hydroxy-benzylalcohol in the cytosol_0. thiazole phosphate synthesis, encoded by Streptococcus_ratti_FA-1-DSM_20564.RAST.CDS.1009.
- Succinate + H+ + Cystathionine <=> L-Cysteine + O-Succinyl-L-homoserine in the cytosol_0. O-Succinyl-L-homoserine succinate-lyase (adding cysteine) (EC 2.5.1.48), encoded by Streptococcus_ratti_FA-1-DSM_20564.RAST.CDS.474.
- S-Adenosyl-L-methionine + Tetrahydropteroyltri-L-glutamate => S-Adenosyl-homocysteine + H+ + 5-Methyltetrahydropteroyltri-L-glutamate in the cytosol_0. Methyltransferase (EC 2.1.1.-), encoded by Streptococcus_ratti_FA-1-DSM_20564.RAST.CDS.901 or Streptococcus_ratti_FA-1-DSM_20564.RAST.CDS.1326.
- ATP + 1,2-Diacyl-sn-glycerol ditetradec-7-enoyl => ADP + 1,2-ditetradec-7-enoyl-sn-glycerol 3-phosphate in the cytosol_0. diacylglycerol kinase (n-C14:1) (EC 2.7.1.107), encoded by Streptococcus_ratti_FA-1-DSM_20564.RAST.CDS.538.
- H2O + Glycerophosphoglycerol => H+ + Glycerol-3-phosphate + Glycerol in the cytosol_0. Glycerophosphodiester phosphodiesterase (Glycerophosphoglycerol) (EC 3.1.4.46), encoded by Streptococcus_ratti_FA-1-DSM_20564.RAST.CDS.656 or Streptococcus_ratti_FA-1-DSM_20564.RAST.CDS.1422.
- H+ + Glycerol-3-phosphate + Octadecanoyl-ACP => ACP + 1-octadecanoyl-sn-glycerol 3-phosphate in the cytosol_0. glycerol-3-phosphate acyltransferase (C18:0) (EC 2.3.1.15), encoded by Streptococcus_ratti_FA-1-DSM_20564.RAST.CDS.400 and Streptococcus_ratti_FA-1-DSM_20564.RAST.CDS.1179.
- 2 H+ + Octadecanoyl-ACP + 1-octadecanoyl-sn-glycerol 3-phosphate => ACP + 1,2-dioctadecanoyl-sn-glycerol 3-phosphate in the cytosol_0. 1-octadecanoyl-sn-glycerol 3-phosphate O-acyltransferase (n-C18:0) (EC 2.3.1.51), encoded by Streptococcus_ratti_FA-1-DSM_20564.RAST.CDS.1492.
- Glycerol-3-phosphate + CDP-1,2-dihexadecanoylglycerol <=> CMP + Phosphatidylglycerophosphate dihexadecanoyl in the cytosol_0. Phosphatidylglycerol synthase (n-C16:0) (EC 2.7.8.5), encoded by Streptococcus_ratti_FA-1-DSM_20564.RAST.CDS.1917.
- H2O + Phosphatidylglycerophosphate dihexadecanoyl => Phosphate + H+ + Phosphatidylglycerol dihexadecanoyl in the cytosol_0. phosphatidylglycerol phosphate phosphatase (n-C16:0) (EC 3.1.3.27), encoded by Streptococcus_ratti_FA-1-DSM_20564.RAST.CDS.903.
- Glycerol-3-phosphate + CDP-1,2-dioctadec-11-enoylglycerol <=> CMP + Phosphatidylglycerophosphate dioctadec-11-enoyl in the cytosol_0. Phosphatidylglycerol synthase (n-C18:1) (EC 2.7.8.5), encoded by Streptococcus_ratti_FA-1-DSM_20564.RAST.CDS.1917.
- H2O + Phosphatidylglycerophosphate dioctadec-11-enoyl => Phosphate + H+ + Phosphatidylglycerol dioctadec-11-enoyl in the cytosol_0. phosphatidylglycerol phosphate phosphatase (n-C18:1) (EC 3.1.3.27), encoded by Streptococcus_ratti_FA-1-DSM_20564.RAST.CDS.903.
- Glycerol-3-phosphate + Myristoyl-ACP => ACP + 1-tetradecanoyl-sn-glycerol 3-phosphate in the cytosol_0. glycerol-3-phosphate acyltransferase (C14:0) (EC 2.3.1.15), encoded by Streptococcus_ratti_FA-1-DSM_20564.RAST.CDS.400 and Streptococcus_ratti_FA-1-DSM_20564.RAST.CDS.1179.
- 2 H+ + Glycerol-3-phosphate + Octadecenoyl-ACP => ACP + 1-octadec-11-enoyl-sn-glycerol 3-phosphate in the cytosol_0. glycerol-3-phosphate acyltransferase (C18:1) (EC 2.3.1.15), encoded by Streptococcus_ratti_FA-1-DSM_20564.RAST.CDS.1179 and Streptococcus_ratti_FA-1-DSM_20564.RAST.CDS.400.
- H+ + Octadecenoyl-ACP + 1-octadec-11-enoyl-sn-glycerol 3-phosphate => ACP + 1,2-dioctadec-11-enoyl-sn-glycerol 3-phosphate in the cytosol_0. 1-octadec-7-enoyl-sn-glycerol 3-phosphate O-acyltransferase (n-C18:1) (EC 2.3.1.51), encoded by Streptococcus_ratti_FA-1-DSM_20564.RAST.CDS.1492.
- ATP + 1,2-Diacyl-sn-glycerol dioctadec-11-enoyl <=> ADP + 1,2-dioctadec-11-enoyl-sn-glycerol 3-phosphate in the cytosol_0. diacylglycerol kinase (n-C18:1) (EC 2.7.1.107), encoded by Streptococcus_ratti_FA-1-DSM_20564.RAST.CDS.538.
- CTP + 1,2-dioctadec-11-enoyl-sn-glycerol 3-phosphate => PPi + H+ + CDP-1,2-dioctadec-11-enoylglycerol in the cytosol_0. CDP-diacylglycerol synthetase (n-C18:1) (EC 2.7.7.41), encoded by Streptococcus_ratti_FA-1-DSM_20564.RAST.CDS.148.
- H2O + Glycerophosphoserine <=> L-Serine + H+ + Glycerol-3-phosphate in the cytosol_0. Glycerophosphodiester phosphodiesterase (Glycerophosphoserine) (EC 3.1.4.46), encoded by Streptococcus_ratti_FA-1-DSM_20564.RAST.CDS.656 or Streptococcus_ratti_FA-1-DSM_20564.RAST.CDS.1422.
- H+ + Glycerol-3-phosphate + Palmitoyl-CoA => CoA + 1-hexadecanoyl-sn-glycerol 3-phosphate in the cytosol_0. glycerol 3 phosphate acyl coa acyltransferase 16 0 (EC 2.3.1.15), encoded by Streptococcus_ratti_FA-1-DSM_20564.RAST.CDS.400 and Streptococcus_ratti_FA-1-DSM_20564.RAST.CDS.1179.
- H+ + Palmitoyl-ACP + 1-hexadecanoyl-sn-glycerol 3-phosphate => ACP + 1,2-dihexadecanoyl-sn-glycerol 3-phosphate in the cytosol_0. 1-hexadecanoyl-sn-glycerol 3-phosphate O-acyltransferase (n-C16:0) (EC 2.3.1.51), encoded by Streptococcus_ratti_FA-1-DSM_20564.RAST.CDS.1492.
- CTP + 1,2-dihexadecanoyl-sn-glycerol 3-phosphate => PPi + H+ + CDP-1,2-dihexadecanoylglycerol in the cytosol_0. CDP-diacylglycerol synthetase (n-C16:0) (EC 2.7.7.41), encoded by Streptococcus_ratti_FA-1-DSM_20564.RAST.CDS.148.
- Palmitoyl-CoA + 1-hexadecanoyl-sn-glycerol 3-phosphate => CoA + 1,2-dihexadecanoyl-sn-glycerol 3-phosphate in the cytosol_0. palmitoyl-1-acylglycerol-3-phosphate O-acyltransferase (EC 2.3.1.51), encoded by Streptococcus_ratti_FA-1-DSM_20564.RAST.CDS.1492.
- 2 H+ + Glycerol-3-phosphate + Palmitoyl-ACP => ACP + 1-hexadecanoyl-sn-glycerol 3-phosphate in the cytosol_0. glycerol-3-phosphate acyltransferase (C16:0) (EC 2.3.1.15), encoded by (Streptococcus_ratti_FA-1-DSM_20564.RAST.CDS.1179 and Streptococcus_ratti_FA-1-DSM_20564.RAST.CDS.400) or (Streptococcus_ratti_FA-1-DSM_20564.RAST.CDS.399 or Streptococcus_ratti_FA-1-DSM_20564.RAST.CDS.412).
- Malonyl-acyl-carrierprotein- + 4-methyl-pentanoyl-ACP => CO2 + ACP + 6-methyl-3-oxo-heptanoyl-ACP in the cytosol_0. 4-methyl-pentanoyl-ACP:malonyl-[acyl-carrier-protein] C-acyltransferase (decarboxylating) (EC 2.3.1.0), encoded by Streptococcus_ratti_FA-1-DSM_20564.RAST.CDS.411 and Streptococcus_ratti_FA-1-DSM_20564.RAST.CDS.416.
- NADPH + H+ + 6-methyl-3-oxo-heptanoyl-ACP <=> NADP + 6-methyl-3-hydroxy-heptanoyl-ACP in the cytosol_0. 6-methyl-3-oxo-heptanoyl-ACP:NADP+ oxidoreductase (EC 1.1.1.0), encoded by Streptococcus_ratti_FA-1-DSM_20564.RAST.CDS.415.
- 2 GSH + H+ + Arsenate <=> H2O + Oxidized glutathione + Arsenite in the cytosol_0. arsenate reductase, encoded by Streptococcus_ratti_FA-1-DSM_20564.RAST.CDS.500.
- H2O + ATP + Selenomethionine => Phosphate + PPi + H+ + Se-Adenosylselenomethionine in the cytosol_0. ATP L selenomethione S adenosyltransferase (EC 2.5.1.6), encoded by Streptococcus_ratti_FA-1-DSM_20564.RAST.CDS.1412.
- NAD + TTP => NADP + H+ + dTDP in the cytosol_0. NAD kinase (dTTP) (EC 2.7.1.23), encoded by Streptococcus_ratti_FA-1-DSM_20564.RAST.CDS.1013.
- 24 UDP-N-acetylglucosamine + Palmitoyllipoteichoic acid (n=24), linked, unsubstituted <=> 24 UDP + Palmitoyllipoteichoic acid (n=24), linked, N-acetyl-D-glucosamine in the cytosol_0. palmitoyl-lipoteichoic acid synthesis (n=24), linked, N-acetylglucosamine substituted (EC 2.7.8.-), encoded by Streptococcus_ratti_FA-1-DSM_20564.RAST.CDS.1968.
- H2O + gly-pro-L => Glycine + L-Proline in the cytosol_0. methionyl aminopeptidase, encoded by Streptococcus_ratti_FA-1-DSM_20564.RAST.CDS.1399 or Streptococcus_ratti_FA-1-DSM_20564.RAST.CDS.203.
- O2 + 2 2-Methylbutyryl-CoA => 2 H2O + 2 Tiglyl-CoA in the cytosol_0. (S)-2-methylbutanoyl-CoA:oxygen 2,3-oxidoreductase (EC 1.3.99.2), encoded by Streptococcus_ratti_FA-1-DSM_20564.RAST.CDS.978.
- L-Lactate + Ubiquinone-8 => Pyruvate + Ubiquinol-8 in the cytosol_0. lactate oxidation (EC 1.1.2.3), encoded by Streptococcus_ratti_FA-1-DSM_20564.RAST.CDS.1096.
- TPP + ALCTT <=> Pyruvate + 2-Hydroxyethyl-ThPP in the cytosol_0. 2-Acetolactate pyruvate-lyase (carboxylating) (EC 2.2.1.6), encoded by (Streptococcus_ratti_FA-1-DSM_20564.RAST.CDS.1995 and Streptococcus_ratti_FA-1-DSM_20564.RAST.CDS.1996) or Streptococcus_ratti_FA-1-DSM_20564.RAST.CDS.1294.
- 2-Oxobutyrate + 2-Hydroxyethyl-ThPP <=> TPP + 2-Aceto-2-hydroxybutanoate in the cytosol_0. (S)-2-Aceto-2-hydroxybutanoate pyruvate-lyase (carboxylating) (EC 2.2.1.6), encoded by Streptococcus_ratti_FA-1-DSM_20564.RAST.CDS.1996 and Streptococcus_ratti_FA-1-DSM_20564.RAST.CDS.1995.
- Malonyl-acyl-carrierprotein- + 6-methyl-heptanoyl-ACP => CO2 + ACP + 8-methyl-3-oxo-nonanoyl-ACP in the cytosol_0. 6-methyl-heptanoyl-ACP:malonyl-[acyl-carrier-protein] C-acyltransferase (decarboxylating) (EC 2.3.1.0), encoded by Streptococcus_ratti_FA-1-DSM_20564.RAST.CDS.411 and Streptococcus_ratti_FA-1-DSM_20564.RAST.CDS.416.
- NADPH + H+ + 8-methyl-3-oxo-nonanoyl-ACP <=> NADP + 8-methyl-3-hydroxy-nonanoyl-ACP in the cytosol_0. 8-methyl-3-oxo-nonanoyl-ACP:NADP+ oxidoreductase (EC 1.1.1.0), encoded by Streptococcus_ratti_FA-1-DSM_20564.RAST.CDS.415.
- 24 UDP-N-acetylglucosamine + Anteisopentadecanoyllipoteichoic acid (n=24), linked, unsubstituted <=> 24 UDP + Anteisopentadecanoyllipoteichoic acid (n=24), linked, N-acetyl-D-glucosamine in the cytosol_0. anteisopentadecanoyl-lipoteichoic acid synthesis (n=24), linked, N-acetylglucosamine substituted (EC 2.7.8.-), encoded by Streptococcus_ratti_FA-1-DSM_20564.RAST.CDS.1968.
- ATP + H2CO3 + AIR => ADP + Phosphate + H+ + 5'-Phosphoribosyl-4-carboxy-5-aminoimidazole in the cytosol_0. NCAIR synthetase and NCAIR mutase, encoded by Streptococcus_ratti_FA-1-DSM_20564.RAST.CDS.375 and Streptococcus_ratti_FA-1-DSM_20564.RAST.CDS.374.
- ATP + 1,2-Diacyl-sn-glycerol dihexadecanoyl => ADP + 1,2-dihexadecanoyl-sn-glycerol 3-phosphate in the cytosol_0. diacylglycerol kinase (n-C16:0) (EC 2.7.1.107), encoded by Streptococcus_ratti_FA-1-DSM_20564.RAST.CDS.538.
- ATP + NH3 + Undecaprenyl-diphospho-N-acetylmuramoyl-(N-acetylglucosamine)-L-alanyl-D-glutamyl-L-lysyl-D-alanyl-D-alanine => ADP + Phosphate + H+ + Undecaprenyl-diphospho-N-acetylmuramoyl-(N-acetylglucosamine)-L-alanyl-D-glutaminyl-L-lysyl-D-alanyl-D-alanine in the cytosol_0. Undecaprenyl-diphospho-N-acetylmuramoyl-(N-acetylglucosamine)- (EC 6.3.1.2), encoded by Streptococcus_ratti_FA-1-DSM_20564.RAST.CDS.1614.
- H+ + dATP + GMP <=> GDP + dADP in the cytosol_0. guanylate kinase (GMP:dATP), encoded by Streptococcus_ratti_FA-1-DSM_20564.RAST.CDS.127.
- => RNA transcription in the cytosol_0. RNA transcription, encoded by Streptococcus_ratti_FA-1-DSM_20564.RAST.CDS.81 and Streptococcus_ratti_FA-1-DSM_20564.RAST.CDS.1367 and Streptococcus_ratti_FA-1-DSM_20564.RAST.CDS.824 and Streptococcus_ratti_FA-1-DSM_20564.RAST.CDS.330 and Streptococcus_ratti_FA-1-DSM_20564.RAST.CDS.1366 and Streptococcus_ratti_FA-1-DSM_20564.RAST.CDS.319 and Streptococcus_ratti_FA-1-DSM_20564.RAST.CDS.1658 and Streptococcus_ratti_FA-1-DSM_20564.RAST.CDS.1363 and Streptococcus_ratti_FA-1-DSM_20564.RAST.CDS.896 and Streptococcus_ratti_FA-1-DSM_20564.RAST.CDS.908 and Streptococcus_ratti_FA-1-DSM_20564.RAST.CDS.320.